1423.0 (lanl/friendlyNets): Reactions with no subsystem (part 2 of 2)
Organism: Bacillus subtilis
322 reactions and 266 genes.

reaction | equation | compartment | EC | gene rule | PMID
7-methyl-trans-oct-2-enoyl-ACP:NAD+ oxidoreductase (A-specific) | 7-methyl-trans-oct-2-enoyl-ACP + NADH + H+ => 7-methyl-octanoyl-ACP + NAD | cytosol | 1.3.1.0 | WP_003232896.1 | -
NAD kinase (dTTP) | TTP + NAD => dTDP + NADP + H+ | cytosol | 2.7.1.23 | WP_003232918.1 | -
methionyl aminopeptidase | gly-pro-L + H2O => Glycine + L-Proline | cytosol | - | WP_015251726.1 or WP_015251314.1 or WP_003225828.1 or WP_003233698.1 | -
proline oxidase | L-Proline + Ubiquinone-8 => H+ + 1-Pyrroline-5-carboxylate + Ubiquinol-8 | cytosol | 1.5.1.2 | WP_003246421.1 or WP_128993399.1 | -
FACOAL150(anteiso) | fa4 + ATP + CoA => fa4coa + PPi + AMP | cytosol | 6.2.1.3 | WP_264099626.1 or WP_264099629.1 or WP_264099476.1 or WP_264099876.1 or WP_264099108.1 | -
N-Acetyl-D-glucosamine(anhydrous)N-Acetylmuramyl-tetrapeptide beta -1,4-N-acetylglucosaminidase | N-Acetyl-D-glucosamine(anhydrous)N-Acetylmuramyl-tetrapeptide + H2O <=> N-Acetyl-D-glucosamine + 1,6-anhydrous-N-Acetylmuramyl-tetrapeptide | cytosol | - | WP_264099426.1 | -
anhydrous-N-Acetylmuramyl-tetrapeptide amidase | H2O + 1,6-anhydrous-N-Acetylmuramyl-tetrapeptide <=> L-alanine-D-glutamate-meso-2,6-diaminoheptanedioate-D-alanine + 1,6-anhydrous-N-Acetylmuramate | cytosol | - | WP_080529871.1 or WP_264099084.1 or WP_264099176.1 or WP_003245230.1 or WP_129092966.1 or WP_088326549.1 | -
N-Acetyl-D-glucosamine(anhydrous)N-Acetylmuramyl-tetrapeptide amidase | H2O + N-Acetyl-D-glucosamine(anhydrous)N-Acetylmuramyl-tetrapeptide <=> L-alanine-D-glutamate-meso-2,6-diaminoheptanedioate-D-alanine + N-Acetyl-D-glucosamine(anhydrous)N-Acetylmuramic acid | cytosol | - | WP_080529871.1 or WP_264099084.1 or WP_264099176.1 or WP_003245230.1 or WP_129092966.1 or WP_088326549.1 | -
N-Acetyl-D-glucosamine(anhydrous)N-Acetylmuramyl-tripeptide amidase | N-Acetyl-D-glucosamine(anhydrous)N-Acetylmuramyl-tripeptide + H2O <=> L-alanine-D-glutamate-meso-2,6-diaminoheptanedioate + N-Acetyl-D-glucosamine(anhydrous)N-Acetylmuramic acid | cytosol | - | WP_080529871.1 or WP_264099084.1 or WP_264099176.1 or WP_003245230.1 or WP_129092966.1 or WP_088326549.1 | -
anhydrous-N-Acetylmuramyl-tripeptide amidase | 1,6-anhydrous-N-Acetylmuramyl-tripeptide + H2O <=> 1,6-anhydrous-N-Acetylmuramate + L-alanine-D-glutamate-meso-2,6-diaminoheptanedioate | cytosol | - | WP_080529871.1 or WP_264099084.1 or WP_264099176.1 or WP_003245230.1 or WP_129092966.1 or WP_088326549.1 | -
lactate oxidation | L-Lactate + Ubiquinone-8 => Pyruvate + Ubiquinol-8 | cytosol | 1.1.2.3 | WP_046160029.1 | -
isopentadecanoyl-Diacylglycerol kinase | 1,2-Diisopentadecanoyl-sn-glycerol + ATP <=> 1,2-diisopentadecanoyl-sn-glycerol 3-phosphate + ADP | cytosol | 2.7.1.107 | WP_042976521.1 | -
isopentadecanoyl-phosphatidate cytidylyltransferase | CTP + 1,2-diisopentadecanoyl-sn-glycerol 3-phosphate => PPi + H+ + CDP-1,2-diisopentadecanoylglycerol | cytosol | 2.7.7.41 | WP_003231924.1 | -
8-methyl-trans-dec-2-enoyl-ACP:NAD+ oxidoreductase (A-specific) | 8-methyl-trans-dec-2-enoyl-ACP + NADH + H+ => 8-methyl-decanoyl-ACP + NAD | cytosol | 1.3.1.0 | WP_003232896.1 | -
diacylglycerol kinase (n-C18:1) | 1,2-Diacyl-sn-glycerol dioctadec-11-enoyl + ATP <=> 1,2-dioctadec-11-enoyl-sn-glycerol 3-phosphate + ADP | cytosol | 2.7.1.107 | WP_042976521.1 | -
CDP-diacylglycerol synthetase (n-C18:1) | CTP + 1,2-dioctadec-11-enoyl-sn-glycerol 3-phosphate => PPi + H+ + CDP-1,2-dioctadec-11-enoylglycerol | cytosol | 2.7.7.41 | WP_003231924.1 | -
diacylglycerol kinase (n-C16:0) | 1,2-Diacyl-sn-glycerol dihexadecanoyl + ATP => 1,2-dihexadecanoyl-sn-glycerol 3-phosphate + ADP | cytosol | 2.7.1.107 | WP_042976521.1 | -
CDP-diacylglycerol synthetase (n-C16:0) | CTP + 1,2-dihexadecanoyl-sn-glycerol 3-phosphate => PPi + H+ + CDP-1,2-dihexadecanoylglycerol | cytosol | 2.7.7.41 | WP_003231924.1 | -
14-methyl-trans-pentadec-2-enoyl-ACP:NAD+ oxidoreductase (A-specific) | 14-methyl-trans-pentadec-2-enoyl-ACP + NADH + H+ => 14-methyl-pentadecanoyl-ACP + NAD | cytosol | 1.3.1.0 | WP_003232896.1 | -
isoheptadecanoyl-lipoteichoic acid synthesis (n=24), linked, unsubstituted | Diglucosyl-1,2 diisoheptadecanoylglycerol + 24 CDPglycerol <=> Isoheptadecanoyllipoteichoic acid (n=24), linked, unsubstituted + 24 CMP + 24 H+ | cytosol | 2.7.8.12 | WP_038429736.1 or WP_225510048.1 or WP_250622044.1 | -
isoheptadecanoyl-lipoteichoic acid synthesis (n=24), unlinked, D-alanine substituted | 24 ATP + 24 D-Alanine + Isoheptadecanoyllipoteichoic acid (n=24), linked, unsubstituted => Isoheptadecanoyllipoteichoic acid (n=24), linked, D-alanine substituted + 24 PPi + 24 AMP + 48 H+ | cytosol | - | WP_003227323.1 | -
Undecaprenyl-diphospho-N-acetylmuramoyl-(N-acetylglucosamine)- | Undecaprenyl-diphospho-N-acetylmuramoyl-(N-acetylglucosamine)-L-alanyl-D-glutamyl-L-lysyl-D-alanyl-D-alanine + ATP + NH3 => Undecaprenyl-diphospho-N-acetylmuramoyl-(N-acetylglucosamine)-L-alanyl-D-glutaminyl-L-lysyl-D-alanyl-D-alanine + ADP + Phosphate + H+ | cytosol | 6.3.1.2 | WP_015252037.1 | -
10-methyl-trans-undec-2-enoyl-ACP:NAD+ oxidoreductase (A-specific) | 10-methyl-trans-undec-2-enoyl-ACP + NADH + H+ => 10-methyl-undecanoyl-ACP + NAD | cytosol | 1.3.1.0 | WP_003232896.1 | -
6-methyl-trans-hept-2-enoyl-ACP:NAD+ oxidoreductase (A-specific) | 6-methyl-trans-hept-2-enoyl-ACP + NADH + H+ => 6-methyl-heptanoyl-ACP + NAD | cytosol | 1.3.1.0 | WP_003232896.1 | -
guanylate kinase (GMP:dATP) | H+ + dATP + GMP <=> GDP + dADP | cytosol | - | WP_003232083.1 | -
6-methyl-3-hydroxy-octanoyl-ACP hydro-lyase | 6-methyl-3-hydroxy-octanoyl-ACP <=> H2O + 6-methyl-trans-oct-2-enoyl-ACP | cytosol | 4.2.1.0 | WP_003221796.1 or WP_167407860.1 | -
6-methyl-trans-oct-2-enoyl-ACP:NAD+ oxidoreductase (A-specific) | 6-methyl-trans-oct-2-enoyl-ACP + NADH + H+ => 6-methyl-octanoyl-ACP + NAD | cytosol | 1.3.1.0 | WP_003232896.1 | -
Isomaltose 6-alpha-D-glucanohydrolase | Brachiose + H2O => 2 D-Glucose | cytosol | 3.2.1.10 | WP_264099447.1 or WP_181217464.1 | -
RNA transcription | => RNA transcription | cytosol | - | (WP_009966326.1 or WP_004399688.1) and WP_003242628.1 and WP_003232030.1 and WP_003226225.1 and WP_009968432.1 and WP_003225835.1 and (WP_009966326.1 or WP_004399688.1) and WP_003231912.1 and WP_003244363.1 | -
murein D,D-carboxypeptidase (murein5p4p) (periplasm) | two linked disacharide pentapeptide and tetrapeptide murein units (uncrosslinked, middle of chain) + H2O <=> D-Alanine + two linked disacharide tetrapeptide murein units (uncrosslinked, middle of chain) | cytosol | 3.4.16.4 | WP_043857682.1 or WP_004398637.1 or WP_128441663.1 or WP_069703888.1 or WP_024571610.1 | -
myristoyl-lipoteichoic acid synthesis (n=24), unlinked, D-alanine substituted | 24 D-Alanine + Myristoyllipoteichoic acid (n=24), linked, unsubstituted + 24 ATP => Myristoyllipoteichoic acid (n=24), linked, D-alanine substituted + 24 PPi + 24 AMP + 50 H+ | cytosol | - | WP_003227323.1 | -
isopentadecanoyl-lipoteichoic acid synthesis (n=24), unlinked, D-alanine substituted | Isopentadecanoyllipoteichoic acid (n=24), linked, unsubstituted + 24 ATP + 24 D-Alanine => Isopentadecanoyllipoteichoic acid (n=24), linked, D-alanine substituted + 24 PPi + 24 AMP + 48 H+ | cytosol | - | WP_003227323.1 | -
isotetradecanoyl-lipoteichoic acid synthesis (n=24), unlinked, D-alanine substituted | Isotetradecanoyllipoteichoic acid (n=24), linked, unsubstituted + 24 ATP + 24 D-Alanine => Isotetradecanoyllipoteichoic acid (n=24), linked, D-alanine substituted + 24 PPi + 24 AMP + 48 H+ | cytosol | - | WP_003227323.1 | -
UDP-N-acetylmuramoyl-L-alanyl-D-gamma-glutamyl-meso-2,6-diaminopimelate-D-alanine L,D-carboxypeptidase | UDP-N-acetylmuramoyl-L-alanyl-D-gamma-glutamyl-meso-2,6-diaminopimelate-D-alanine + H2O <=> UDP-N-acetylmuramoyl-L-alanyl-D-gamma-glutamyl-meso-2-6-diaminopimelate + D-Alanine | cytosol | - | WP_033884967.1 | -
palmitoyl-lipoteichoic acid synthesis (n=24), unlinked, D-alanine substituted | 24 ATP + 24 D-Alanine + Palmitoyllipoteichoic acid (n=24), linked, unsubstituted => Palmitoyllipoteichoic acid (n=24), linked, D-alanine substituted + 24 PPi + 24 AMP + 48 H+ | cytosol | - | WP_003227323.1 | -
anteisopentadecanoyl-lipoteichoic acid synthesis (n=24), unlinked, D-alanine substituted | 24 ATP + 24 D-Alanine + Anteisopentadecanoyllipoteichoic acid (n=24), linked, unsubstituted => Anteisopentadecanoyllipoteichoic acid (n=24), linked, D-alanine substituted + 24 PPi + 24 AMP + 47 H+ | cytosol | - | WP_003227323.1 | -
D-alanine-poly(phosphoribitol) ligase | 45 ATP + 45 D-Alanine + Prenol-45n teichoic acid => Prenol-45n teichoic acid-alanine substituted + 45 PPi + 45 AMP + 90 H+ | cytosol | 6.1.1.13 | WP_003227327.1 and WP_003227323.1 and WP_003227329.1 | -
murein D,D-carboxypeptidase (murein5px4p) (periplasm) | two disacharide linked murein units, pentapeptide crosslinked tetrapeptide (A2pm->D-ala) (middle of chain) + H2O <=> D-Alanine + two disacharide linked murein units, tetrapeptide corsslinked tetrapeptide (A2pm->D-ala) (middle of chain) | cytosol | 3.4.16.4 | WP_043857682.1 or WP_004398637.1 or WP_128441663.1 or WP_069703888.1 or WP_024571610.1 | -
anteisoheptadecanoyl-lipoteichoic acid synthesis (n=24), unlinked, D-alanine substituted | 24 ATP + 24 D-Alanine + Anteisoheptadecanoyllipoteichoic acid (n=24), linked, unsubstituted => Anteisoheptadecanoyllipoteichoic acid (n=24), linked, D-alanine substituted + 24 PPi + 24 AMP + 48 H+ | cytosol | - | WP_003227323.1 | -
stearoyl-lipoteichoic acid synthesis (n=24), unlinked, D-alanine substituted | 24 ATP + 24 D-Alanine + Stearoyllipoteichoic acid (n=24), linked, unsubstituted => Stearoyllipoteichoic acid (n=24), linked, D-alanine substituted + 24 PPi + 24 AMP + 48 H+ | cytosol | - | WP_003227323.1 | -
murein D,D-endopeptidase (murein4px4p) (periplasm) | two disacharide linked murein units, tetrapeptide corsslinked tetrapeptide (A2pm->D-ala) (middle of chain) + H2O <=> two linked disacharide tetrapeptide murein units (uncrosslinked, middle of chain) | cytosol | - | WP_043857682.1 or WP_004398637.1 or WP_128441663.1 or WP_069703888.1 or WP_024571610.1 | -
3-hydroxyacyl-[acyl-carrier-protein] dehydratase (n-C18:1) | (R)-3-hydroxy-cis-vacc-11-enoyl-[acyl-carrier protein] <=> trans-3-cis-11-vacceoyl-[acyl-carrier protein] + H2O | cytosol | 4.2.1.61 | WP_003221796.1 or WP_167407860.1 | -
Ferrocytochrome-c:oxygen oxidoreductase | 4 Cytochrome c2+ + O2 + 4 H+ => 4 Cytochrome c3+ + 2 H2O | cytosol | 1.7.2.1, 1.9.3.1 | WP_212059704.1 or WP_003232245.1 or WP_014663859.1 or WP_003232244.1 | -
N-(omega)-Hydroxyarginine,NADPH:oxygen oxidoreductase | 2 N-(omega)-Hydroxyarginine + NADPH + O2 => 2 Citrulline + 2 NO + NADP + 5 H+ | cytosol | 1.14.13.39 | WP_264099560.1 | -
nitric oxide, NAD(P)H2:oxygen oxidoreductase | NADH + 2 O2 + 2 NO => 2 Nitrate + NAD + H+ | cytosol | 1.14.12.17 | WP_003245238.1 | -
nitric oxide, NADPH2:oxygen oxidoreductase | NADPH + 2 O2 + 2 NO => NADP + H+ + 2 Nitrate | cytosol | 1.14.12.17 | WP_003245238.1 | -
Acetyl-CoA:maltose O-acetyltransferase | Acetyl-CoA + Maltose => Acetyl-maltose + CoA | cytosol | 2.3.1.79 | WP_015250785.1 | -
aminopeptidase | Ala-Leu + H2O => L-Leucine + L-Alanine | cytosol | 3.4.13.18 | WP_015251726.1 or WP_015251314.1 or WP_003225828.1 or WP_003233698.1 | -
isotetradecanoyl-lipoteichoic acid synthesis (n=24), linked, unsubstituted | Diglucosyl-1,2 diisotetradecanoylglycerol + 24 CDPglycerol <=> 24 CMP + 24 H+ + Isotetradecanoyllipoteichoic acid (n=24), linked, unsubstituted | cytosol | 2.7.8.12 | WP_038429736.1 or WP_225510048.1 or WP_250622044.1 | -
isotetradecanoyl-lipoteichoic acid synthesis (n=24), linked, glucose substituted | 24 UDP-glucose + Isotetradecanoyllipoteichoic acid (n=24), linked, unsubstituted <=> Isotetradecanoyllipoteichoic acid (n=24), linked, glucose substituted + 24 UDP | cytosol | 2.4.1.52 | WP_032722623.1 | -
isotetradecanoyl-lipoteichoic acid synthesis (n=24), linked, N-acetylglucosamine substituted | 24 UDP-N-acetylglucosamine + Isotetradecanoyllipoteichoic acid (n=24), linked, unsubstituted <=> Isotetradecanoyllipoteichoic acid (n=24), linked, N-acetyl-D-glucosamine + 24 UDP | cytosol | 2.7.8.- | WP_003227975.1 | -
FACOAL170(anteiso) | fa12 + ATP + CoA => fa12coa + PPi + AMP | cytosol | 6.2.1.3 | WP_264099626.1 or WP_264099629.1 or WP_264099476.1 or WP_264099876.1 or WP_264099108.1 | -
Protein biosynthesis | => Protein biosynthesis | cytosol | - | WP_003243443.1 or WP_003225778.1 or WP_106074239.1 or WP_003156430.1 or (WP_038829644.1 and WP_003242743.1 and WP_014662479.1 and WP_029317896.1 and WP_003219224.1 and WP_014478619.1 and WP_003235042.1 and WP_003225795.1 and WP_003222623.1 and WP_003156497.1 and WP_003225816.1 and WP_264099829.1 and WP_003152957.1 and (WP_003233455.1 or WP_003156488.1) and WP_003222420.1 and (WP_264099351.1 or WP_041336281.1) and WP_003235095.1 and WP_004399691.1 and WP_264099083.1 and WP_003225801.1 and WP_003154457.1 and WP_003222418.1 and WP_003156472.1 and WP_003156464.1 and WP_003233901.1 and WP_003241966.1 and WP_004399671.1 and WP_004398606.1 and (WP_014480566.1 or WP_191603933.1) and WP_264099347.1 and WP_003225805.1 and WP_003219444.1 and WP_003178075.1 and WP_003226915.1 and WP_003245134.1 and WP_003156467.1 and WP_003219442.1 and WP_003225809.1 and WP_029946171.1 and WP_003225819.1 and WP_003220825.1 and WP_004399658.1 and WP_033884845.1 and (WP_003226511.1 or WP_003156421.1 or WP_003153056.1) and WP_003246158.1 and WP_003235068.1 and WP_264099814.1 and WP_003229989.1 and WP_003225804.1 and WP_003220815.1 and WP_003235040.1 and WP_004399690.1 and WP_003226213.1 and WP_004398777.1 and WP_003241998.1 and WP_003244064.1 and WP_003156543.1 and WP_003225784.1 and WP_264099111.1 and WP_003220957.1 and WP_003328273.1 and WP_003225836.1 and WP_003229304.1 and WP_004399675.1 and (WP_003219346.1 or WP_003151132.1) and WP_003221548.1 and WP_003225781.1 and WP_003229529.1 and WP_009966385.1 and WP_003156475.1 and WP_015253023.1 and WP_003156482.1 and WP_003229668.1 and WP_003156486.1) or WP_003156436.1 | -
dTDP-6-deoxy-L-mannose:NADP+ 4-oxidoreductase | GDP-L-rhamnose + NADP <=> GDP-4-oxo-L-rhamnose + NADPH + H+ | cytosol | 1.1.1.133 | WP_014481242.1 or WP_015250965.1 | -
isohexadecanoyl-Diacylglycerol kinase | 1,2-Diisohexadecanoyl-sn-glycerol + ATP => ADP + 1,2-diisohexadecanoyl-sn-glycerol 3-phosphate | cytosol | 2.7.1.107 | WP_042976521.1 | -
isohexadecanoyl-phosphatidate cytidylyltransferase | 1,2-diisohexadecanoyl-sn-glycerol 3-phosphate + CTP => PPi + H+ + CDP-1,2-diisohexadecanoylglycerol | cytosol | 2.7.7.41 | WP_003231924.1 | -
Lysophospholipase L2 (2-acylglycerophosphoglycerol, n-C14:1) | 2-Acyl-sn-glycero-3-phosphoglycerol tetradec-7-enoyl + H2O => H+ + Glycerophosphoglycerol + tetradecenoate | cytosol | 3.1.1.5 | WP_004398545.1 | -
iron (III) dicitrate transport via ABC system | H2O [cytosol] + ATP [cytosol] + 2 Citrate [extracellular space] + fe3 [extracellular space] => ADP [cytosol] + Phosphate [cytosol] + H+ [cytosol] + 2 Citrate [cytosol] + fe3 [cytosol] | several | - | WP_080265401.1 | -
diacylglycerol kinase (n-C18:0) | 1,2-Diacyl-sn-glycerol dioctadecanoyl + ATP => ADP + 1,2-dioctadecanoyl-sn-glycerol 3-phosphate | cytosol | 2.7.1.107 | WP_042976521.1 | -
CDP-diacylglycerol synthetase (n-C18:0) | 1,2-dioctadecanoyl-sn-glycerol 3-phosphate + CTP => CDP-1,2-dioctadecanoylglycerol + PPi + H+ | cytosol | 2.7.7.41 | WP_003231924.1 | -
NADH:hydrogen-peroxide oxidoreductase | NADH + H2O2 + H+ => 2 H2O + NAD | cytosol | 1.11.1.1 | WP_003243686.1 or WP_003226996.1 | -
FMNH2-dependent monooxygenase (butanesulfonate) | butanesulfonate + O2 + FMNH2 => Butanal + H2O + FMN + H+ + Sulfite | cytosol | 1.14.14.5 | WP_003245787.1 | -
1-Deoxy-D-xylulose kinase | 1-Deoxy-D-xylulose + ATP => ADP + H+ + 1-deoxy-D-xylulose5-phosphate | cytosol | 2.7.1.- | WP_033885070.1 | -
Maltodextrin glucosidase (dextrin) | Dextrin + 5 H2O => 6 D-Glucose | cytosol | - | WP_264099447.1 or WP_181217464.1 | -
3-Phospho-D-glyceroyl phosphate phosphohydrolase | H2O + 1,3-Bisphospho-D-glycerate => Phosphate + H+ + 3-Phosphoglycerate | cytosol | 3.6.1.7 | WP_003233709.1 | -
Arbutin 6-phosphate glucohydrolase | H2O + Arbutin-6P <=> D-glucose-6-phosphate + Quinol | cytosol | 3.2.1.86 | WP_003244285.1 or WP_213419893.1 or WP_046381465.1 or WP_264099497.1 or WP_264099456.1 | -
11-methyl-trans-dodec-2-enoyl-ACP:NAD+ oxidoreductase (A-specific) | 11-methyl-trans-dodec-2-enoyl-ACP + NADH + H+ => 11-methyl-dodecanoyl-ACP + NAD | cytosol | 1.3.1.0 | WP_003232896.1 | -
13-methyl-3-hydroxy-tetra-decanoyl-ACP hydro-lyase | 13-methyl-3-hydroxy-tetra-decanoyl-ACP <=> H2O + 13-methyl-trans-tetra-dec-2-enoyl-ACP | cytosol | 4.2.1.0 | WP_003221796.1 or WP_167407860.1 | -
13-methyl-trans-tetra-dec-2-enoyl-ACP:NAD+ oxidoreductase (A-specific) | 13-methyl-trans-tetra-dec-2-enoyl-ACP + NADH + H+ => 13-methyl-tetra-decanoyl-ACP + NAD | cytosol | 1.3.1.0 | WP_003232896.1 | -
6-phospho-beta-glucosidase | H2O + Salicin-6P => D-glucose-6-phosphate + Saligenin | cytosol | - | WP_003244285.1 or WP_213419893.1 or WP_046381465.1 or WP_264099497.1 or WP_264099456.1 | -
isoheptadecanoyl-Diacylglycerol kinase | 1,2-Diisoheptadecanoyl-sn-glycerol + ATP <=> 1,2-diisoheptadecanoyl-sn-glycerol 3-phosphate + ADP | cytosol | 2.7.1.107 | WP_042976521.1 | -
isoheptadecanoyl-phosphatidate cytidylyltransferase | CTP + 1,2-diisoheptadecanoyl-sn-glycerol 3-phosphate => PPi + H+ + CDP-1,2-diisoheptadecanoylglycerol | cytosol | 2.7.7.41 | WP_003231924.1 | -
3-hydroxyacyl-[acyl-carrier-protein] dehydratase (n-C18:0) | R-3-Hydroxyoctadecanoyl-acyl-carrierprotein- <=> trans-octadec-2-enoyl-[acyl-carrier protein] + H2O | cytosol | 4.2.1.61 | WP_003221796.1 or WP_167407860.1 | -
enoyl-[acyl-carrier-protein] reductase (NADH) (n-C18:0) | NADH + H+ + trans-octadec-2-enoyl-[acyl-carrier protein] <=> Octadecanoyl-ACP + NAD | cytosol | 1.3.1.9 | WP_003232896.1 | -
3-Oxooctodecanoyl-ACP:malonyl-[acyl-carrier-protein] C-acyltransferase (decarboxylating) | hexadecanoyl-acp + Malonyl-acyl-carrierprotein- => CO2 + ACP + 3-Oxooctodecanoyl-ACP | cytosol | 2.3.1.0 | WP_033883593.1 | -
3-Hydroxyoctodecanoyl-ACP:NADP+ oxidoreductase | 3-Oxooctodecanoyl-ACP + NADPH + H+ <=> 3-Hydroxyoctodecanoyl-ACP + NADP | cytosol | 1.1.1.0 | WP_003232035.1 | -
trans-Octodec-2-enoyl-ACP hydro-lyase | 3-Hydroxyoctodecanoyl-ACP <=> H2O + trans-Octodec-2-enoyl-ACP | cytosol | 4.2.1.0 | WP_003221796.1 or WP_167407860.1 | -
Octodecanoyl-ACP:NADP+ oxidoreductase (A-specific) | trans-Octodec-2-enoyl-ACP + NADPH + H+ => Octodecanoyl-ACP + NADP | cytosol | 1.3.1.0 | WP_003223262.1 | -
anteisopentadecanoyl-Diacylglycerol kinase | 1,2-Dianteisopentadecanoyl-sn-glycerol + ATP <=> ADP + 1,2-dianteisopentadecanoyl-sn-glycerol 3-phosphate | cytosol | 2.7.1.107 | WP_042976521.1 | -
anteisopentadecanoyl-phosphatidate cytidylyltransferase | 1,2-dianteisopentadecanoyl-sn-glycerol 3-phosphate + CTP => PPi + H+ + CDP-1,2-dianteisopentadecanoylglycerol | cytosol | 2.7.7.41 | WP_003231924.1 | -
FMN-dependent monooxygenase (taurine) | Taurine + O2 + FMNH2 => H2O + FMN + H+ + Sulfite + Aminoacetaldehyde | cytosol | 1.14.14.5 | WP_003245787.1 | -
aldehyde dehydrogenase (aminoacetaldehyde, NAD) | Aminoacetaldehyde + H2O + NAD => NADH + Glycine + 2 H+ | cytosol | - | WP_264099393.1 or WP_015714095.1 or WP_264099369.1 or WP_264099554.1 or WP_085185482.1 | -
anteisopentadecanoyl-lipoteichoic acid synthesis (n=24), linked, unsubstituted | Diglucosyl-1,2 dianteisopentadecanoylglycerol + 24 CDPglycerol <=> 24 CMP + 24 H+ + Anteisopentadecanoyllipoteichoic acid (n=24), linked, unsubstituted | cytosol | 2.7.8.12 | WP_038429736.1 or WP_225510048.1 or WP_250622044.1 | -
anteisopentadecanoyl-lipoteichoic acid synthesis (n=24), linked, N-acetylglucosamine substituted | Anteisopentadecanoyllipoteichoic acid (n=24), linked, unsubstituted + 24 UDP-N-acetylglucosamine <=> Anteisopentadecanoyllipoteichoic acid (n=24), linked, N-acetyl-D-glucosamine + 24 UDP | cytosol | 2.7.8.- | WP_003227975.1 | -
9-methyl-3-hydroxy-decanoyl-ACP hydro-lyase | 9-methyl-3-hydroxy-decanoyl-ACP <=> 9-methyl-trans-dec-2-enoyl-ACP + H2O | cytosol | 4.2.1.0 | WP_003221796.1 or WP_167407860.1 | -
9-methyl-trans-dec-2-enoyl-ACP:NAD+ oxidoreductase (A-specific) | NADH + H+ + 9-methyl-trans-dec-2-enoyl-ACP => 9-methyl-decanoyl-ACP + NAD | cytosol | 1.3.1.0 | WP_003232896.1 | -
anteisoheptadecanoyl-lipoteichoic acid synthesis (n=24), linked, unsubstituted | Diglucosyl-1,2 dianteisoheptadecanoylglycerol + 24 CDPglycerol <=> Anteisoheptadecanoyllipoteichoic acid (n=24), linked, unsubstituted + 24 CMP + 24 H+ | cytosol | 2.7.8.12 | WP_038429736.1 or WP_225510048.1 or WP_250622044.1 | -
Lysophospholipase L2 (2-acylglycerophosphoethanolamine, n-C14:1) | 2-Acyl-sn-glycero-3-phosphoethanolamine tetradec-7-enoyl + H2O => H+ + Glycerophosphoethanolamine + tetradecenoate | cytosol | 3.1.1.5 | WP_004398545.1 | -
ATP:5-dehydro-2-deoxy-D-gluconate 6-phosphotransferase | ATP + DKH => ADP + H+ + DKHP | cytosol | - | WP_264099389.1 | -
10-methyl-trans-dodec-2-enoyl-ACP:NAD+ oxidoreductase (A-specific) | 10-methyl-trans-dodec-2-enoyl-ACP + NADH + H+ => 10-methyl-dodecanoyl-ACP + NAD | cytosol | 1.3.1.0 | WP_003232896.1 | -
FACOAL140(ISO) | fa1 + ATP + CoA => fa1coa + PPi + AMP | cytosol | 6.2.1.3 | WP_264099626.1 or WP_264099629.1 or WP_264099476.1 or WP_264099876.1 or WP_264099108.1 | -
N,N-dimethyl-1,4-phenylenediamine, aniline:NADP+ oxidoreductase | Aniline + p-Amino-N,N-dimethylaniline + 2 NADP <=> Methyl yellow + 2 NADPH + 2 H+ | cytosol | 1.7.1.6 | WP_003244703.1 | -
FMNH2-dependent monooxygenase (ethanesulfonate) | O2 + FMNH2 + ethanesulfonate => H2O + FMN + H+ + Acetaldehyde + Sulfite | cytosol | - | WP_003245787.1 | -
PPTT | Isopentenyldiphosphate + pendp => PPi + H+ + all-trans-Hexaprenyl diphosphate | cytosol | 2.5.1.-, 2.5.1.33 | WP_003246013.1 or WP_004398550.1 | -
trans-hexaprenyltranstransferase | Isopentenyldiphosphate + all-trans-Hexaprenyl diphosphate => all-trans-Heptaprenyl diphosphate + PPi + H+ | cytosol | 2.5.1.-, 2.5.1.30 | WP_004398550.1 and WP_003246013.1 | -
rxn12008 | Isopentenyldiphosphate + all-trans-Heptaprenyl diphosphate => PPi + H+ + Farnesylfarnesylgeraniol | cytosol | 2.5.1.- | - | -
4-methyl-trans-pent-2-enoyl-ACP:NAD+ oxidoreductase (A-specific) | 4-methyl-trans-pent-2-enoyl-ACP + NADH + H+ => 4-methyl-pentanoyl-ACP + NAD | cytosol | 1.3.1.0 | WP_003232896.1 | -
12-methyl-trans-tridec-2-enoyl-ACP:NAD+ oxidoreductase (A-specific) | 12-methyl-trans-tridec-2-enoyl-ACP + NADH + H+ => 12-methyl-tridecanoyl-ACP + NAD | cytosol | 1.3.1.0 | WP_003232896.1 | -
FACOAL170(ISO) | fa11 + ATP + CoA => fa11coa + PPi + AMP | cytosol | 6.2.1.3 | WP_264099626.1 or WP_264099629.1 or WP_264099476.1 or WP_264099876.1 or WP_264099108.1 | -
isopentadecanoyl-lipoteichoic acid synthesis (n=24), linked, unsubstituted | Diglucosyl-1,2 diisopentadecanoylglycerol + 24 CDPglycerol <=> 24 CMP + 24 H+ + Isopentadecanoyllipoteichoic acid (n=24), linked, unsubstituted | cytosol | 2.7.8.12 | WP_038429736.1 or WP_225510048.1 or WP_250622044.1 | -
isopentadecanoyl-lipoteichoic acid synthesis (n=24), linked, N-acetylglucosamine substituted | 24 UDP-N-acetylglucosamine + Isopentadecanoyllipoteichoic acid (n=24), linked, unsubstituted <=> Isopentadecanoyllipoteichoic acid (n=24), linked, N-acetyl-D-glucosamine + 24 UDP | cytosol | 2.7.8.- | WP_003227975.1 | -
Lysophospholipase L1 (2-acylglycerophosphoethanolamine, n-C18:0) (periplasm) | H2O + H+ + L-2-Lysophosphatidylethanolamine => Glycerophosphoethanolamine + ocdca | cytosol | 3.1.1.5 | WP_004398545.1 | -
14-methyl-trans-hexa-dec-2-enoyl-ACP:NAD+ oxidoreductase (A-specific) | 14-methyl-trans-hexa-dec-2-enoyl-ACP + NADH + H+ => 14-methyl-hexa-decanoyl-ACP + NAD | cytosol | 1.3.1.0 | WP_003232896.1 | -
FACOAL150(ISO) | fa3 + ATP + CoA => fa3coa + PPi + AMP | cytosol | 6.2.1.3 | WP_264099626.1 or WP_264099629.1 or WP_264099476.1 or WP_264099876.1 or WP_264099108.1 | -
Dihydrolipoamide:NAD+ oxidoreductase | NAD + Dihydrolipoamide <=> NADH + H+ + Lipoamide | cytosol | 1.8.1.4 | WP_106074033.1 or WP_003232309.1 or WP_264099037.1 | -
Lysophospholipase L2 (2-acylglycerophosphotidate, n-C14:1) | 2-tetradec-7-enoyl-sn-glycerol 3-phosphate + H2O => 2 H+ + Glycerol-3-phosphate + tetradecenoate | cytosol | 3.1.1.5 | WP_004398545.1 | -
murein D,D-endopeptidase (murein4px4px4p) (periplasm) | three disacharide linked murein units (tetrapeptide crosslinked tetrapeptide (A2pm->D-ala) & tetrapeptide corsslinked tetrapeptide (A2pm->D-ala)) (middle of chain) + H2O <=> three disacharide linked murein units (tetrapeptide crosslinked tetrapeptide (A2pm->D-ala), one uncrosslinked tetrapaptide) (middle of chain) | cytosol | - | WP_043857682.1 or WP_004398637.1 or WP_128441663.1 or WP_069703888.1 or WP_024571610.1 | -
diacylglycerol kinase (n-C12:0) | 1,2-Diacyl-sn-glycerol didodecanoyl + ATP => ADP + 1,2-didodecanoyl-sn-glycerol 3-phosphate | cytosol | 2.7.1.107 | WP_042976521.1 | -
CDP-diacylglycerol synthetase (n-C12:0) | 1,2-didodecanoyl-sn-glycerol 3-phosphate + CTP => CDP-1,2-didodecanoylglycerol + PPi + H+ | cytosol | 2.7.7.41 | WP_003231924.1 | -
FMNH2-dependent monooxygenase | O2 + FMNH2 + Isethionate => H2O + FMN + H+ + Sulfite + Glycolaldehyde | cytosol | 1.14.14.5 | WP_003245787.1 | -
GLYCOLALD-DEHYDROG-RXN | NAD + Glycolaldehyde => NADH + Glycolate | cytosol | - | - | -
4-methyl-trans-hex-2-enoyl-ACP:NAD+ oxidoreductase (A-specific) | 4-methyl-trans-hex-2-enoyl-ACP + NADH + H+ => 4-methyl-hexanoyl-ACP + NAD | cytosol | 1.3.1.0 | WP_003232896.1 | -
heptosyltransferase IV (LPS core synthesis) | ADP-L-glycero-D-manno-heptose + glucosyl-glucosyl-galactosyl-glucosyl-inner core oligosaccharide lipid A <=> core oligosaccharide lipid A + ADP | cytosol | - | WP_076458306.1 | -
6-phospho-beta-D-glucosyl-(1->4)-D-glucose 6-phosphoglucohydrolase | cellobiose 6-phoshate + H2O => D-Glucose + D-glucose-6-phosphate | cytosol | 3.2.1.86 | WP_003244285.1 or WP_213419893.1 or WP_046381465.1 or WP_264099497.1 or WP_264099456.1 | -
8-methyl-trans-non-2-enoyl-ACP:NAD+ oxidoreductase (A-specific) | 8-methyl-trans-non-2-enoyl-ACP + NADH + H+ => 8-methyl-nonanoyl-ACP + NAD | cytosol | 1.3.1.0 | WP_003232896.1 | -
myristoyl-lipoteichoic acid synthesis (n=24), linked, unsubstituted | Diglucosyl-1,2 dimyristoylglycerol + 24 CDPglycerol <=> 24 CMP + 24 H+ + Myristoyllipoteichoic acid (n=24), linked, unsubstituted | cytosol | 2.7.8.12 | WP_038429736.1 or WP_225510048.1 or WP_250622044.1 | -
myristoyl-lipoteichoic acid synthesis (n=24), linked, glucose substituted | 24 UDP-glucose + Myristoyllipoteichoic acid (n=24), linked, unsubstituted <=> Myristoyllipoteichoic acid (n=24), linked, glucose substituted + 24 UDP | cytosol | 2.4.1.52 | WP_032722623.1 | -
myristoyl-lipoteichoic acid synthesis (n=24), linked, N-acetylglucosamine substituted | 24 UDP-N-acetylglucosamine + Myristoyllipoteichoic acid (n=24), linked, unsubstituted <=> Myristoyllipoteichoic acid (n=24), linked, N-acetyl-D-glucosamine + 24 UDP | cytosol | 2.7.8.- | WP_003227975.1 | -
Undecaprenyl-diphospho-N-acetylmuramoyl-(N-acetylglucosamine)- | ATP + NH3 + Undecaprenyl-diphospho-N-acetylmuramoyl--N-acetylglucosamine-L-ala-D-glu-meso-2-6-diaminopimeloyl-D-ala-D-ala => Undecaprenyl-diphospho-N-acetylmuramoyl-(N-acetylglucosamine)-L-alanyl-D-glutaminyl-meso-2,6-diaminopimeloyl-D-alanyl-D-alanine + ADP + Phosphate + H+ | cytosol | 6.3.1.2 | WP_015252037.1 | -
CDP-glycerol:poly(glycerophosphate) glycerophosphotransferase | 45 CDPglycerol + N-Acetyl-beta-D-mannosaminyl-1,4-N-acetyl-D- glucosaminyldiphosphoundecaprenol <=> 45 CMP + 45 H+ + Prenol-45n teichoic acid | cytosol | 2.7.8.12 | WP_038429736.1 or WP_225510048.1 or WP_250622044.1 | -
Poly(glycerol-phosphate) alpha-glucosyltransferase | Prenol-45n teichoic acid + 45 UDP-glucose <=> 45 UDP + Prenol-45n teichoic acid-glucose substituted | cytosol | 2.4.1.52 | WP_032722623.1 | -
3-hydroxyacyl-[acyl-carrier-protein] dehydratase (n-C14:1) | (R)-3-hydroxy-cis-myristol-7-eoyl-[acyl-carrier protein] <=> trans-3-cis-7-myristoleoyl-[acyl-carrier protein] + H2O | cytosol | 4.2.1.61 | WP_003221796.1 or WP_167407860.1 | -
Nomega,Nomega'-dimethyl-L-arginine dimethylamidohydrolase | NG,NG-Dimethyl-L-arginine + H2O => (CH3)2NH + Citrulline | cytosol | 3.5.3.18 | WP_038428842.1 | -
palmitoyl-lipoteichoic acid synthesis (n=24), linked, unsubstituted | Diglucosyl-1,2 dipalmitoylglycerol + 24 CDPglycerol <=> 24 CMP + 24 H+ + Palmitoyllipoteichoic acid (n=24), linked, unsubstituted | cytosol | 2.7.8.12 | WP_038429736.1 or WP_225510048.1 or WP_250622044.1 | -
palmitoyl-lipoteichoic acid synthesis (n=24), linked, glucose substituted | 24 UDP-glucose + Palmitoyllipoteichoic acid (n=24), linked, unsubstituted <=> 24 UDP + Palmitoyllipoteichoic acid (n=24), linked, glucose substituted | cytosol | 2.4.1.52 | WP_032722623.1 | -
palmitoyl-lipoteichoic acid synthesis (n=24), linked, N-acetylglucosamine substituted | 24 UDP-N-acetylglucosamine + Palmitoyllipoteichoic acid (n=24), linked, unsubstituted <=> Palmitoyllipoteichoic acid (n=24), linked, N-acetyl-D-glucosamine + 24 UDP | cytosol | 2.7.8.- | WP_003227975.1 | -
Acetamide amidohydrolase | Acetamide + H2O => NH3 + Acetate | cytosol | 3.5.1.4 | WP_003232495.1 | -
protein-dithiol:NADP+ oxidoreductase | Protein dithiol + NADP <=> Protein disulfide + NADPH + H+ | cytosol | 1.8.1.8 | WP_264099860.1 | -
4-amino-2-methyl-5-phosphomethylpyrimidine synthetase | H2O + NAD + AIR <=> NADH + 2 Formate + 4 H+ + 4-Amino-5-phosphomethyl-2-methylpyrimidine | cytosol | - | WP_015715545.1 | -
isotetradecanoyl-Diacylglycerol kinase | 1,2-Diisotetradecanoyl-sn-glycerol + ATP <=> ADP + 1,2-diisotetradecanoyl-sn-glycerol 3-phosphate | cytosol | 2.7.1.107 | WP_042976521.1 | -
isotetradecanoyl-phosphatidate cytidylyltransferase | 1,2-diisotetradecanoyl-sn-glycerol 3-phosphate + CTP => PPi + H+ + CDP-1,2-diisotetradecanoylglycerol | cytosol | 2.7.7.41 | WP_003231924.1 | -
5-methyl-trans-hex-2-enoyl-ACP:NAD+ oxidoreductase (A-specific) | 5-methyl-trans-hex-2-enoyl-ACP + NADH + H+ => 5-methyl-hexanoyl-ACP + NAD | cytosol | 1.3.1.0 | WP_003232896.1 | -
Nucleoside triphosphate pyrophosphorylase (dttp) | H2O + TTP => PPi + 2 H+ + dTMP | cytosol | 3.6.1.- | WP_029317165.1 | -
diacylglycerol kinase (n-C14:0) | 1,2-Diacyl-sn-glycerol ditetradecanoyl + ATP => ADP + 1,2-ditetradecanoyl-sn-glycerol 3-phosphate | cytosol | 2.7.1.107 | WP_042976521.1 | -
CDP-diacylglycerol synthetase (n-C14:0) | 1,2-ditetradecanoyl-sn-glycerol 3-phosphate + CTP => PPi + H+ + CDP-1,2-ditetradecanoylglycerol | cytosol | 2.7.7.41 | WP_003231924.1 | -
diacylglycerol kinase (n-C16:1) | 1,2-Diacyl-sn-glycerol dihexadec-9-enoyl + ATP => ADP + 1,2-dihexadec-9-enoyl-sn-glycerol 3-phosphate | cytosol | 2.7.1.107 | WP_042976521.1 | -
CDP-diacylglycerol synthetase (n-C16:1) | 1,2-dihexadec-9-enoyl-sn-glycerol 3-phosphate + CTP => PPi + H+ + CDP-1,2-dihexadec-9-enoylglycerol | cytosol | 2.7.7.41 | WP_003231924.1 | -
rxn42230_c0 | Reduced-Flavoproteins + 2 Cbi(II) + 2 ATP <=> Oxidized-Flavoproteins + 3 H+ + 2 Triphosphate + 2 Adenosyl cobinamide | cytosol | 2.5.1.17 | WP_033884696.1 | -
adenylate kinase (Inorganic triphosphate) | AMP + Triphosphate <=> ADP + PPi | cytosol | - | WP_004399686.1 | -
rxn04132 | H2O + 5-Hydroxyisourate => CO2 + H+ + (R)-Allantoin | cytosol | - | - | -
rxn04133 | H2O + 5-Hydroxyisourate => CO2 + H+ + Allantoin | cytosol | - | - | -
Allantoin amidohydrolase | Allantoin + H2O <=> Allantoate | cytosol | 3.5.2.5 | WP_106073422.1 | -
enterobactin Fe(III) binding (spontaneous) | Enterobactin + fe3 => Fe-enterochlin | extracellular space | - | - | -
stearoyl-UDP-glucosyltransferase (monoglucosyl) | UDP-glucose + 1,2-Diacyl-sn-glycerol dioctadecanoyl => Monoglucosyl-1,2 distearoylglycerol + UDP | cytosol | - | - | -
stearoyl-UDP-glucosyltransferase (diglucosyl) | UDP-glucose + Monoglucosyl-1,2 distearoylglycerol => UDP + Diglucosyl-1,2 distearoylglycerol | cytosol | - | - | -
stearoyl-lipoteichoic acid synthesis (n=24), linked, unsubstituted | Diglucosyl-1,2 distearoylglycerol + 24 CDPglycerol <=> Stearoyllipoteichoic acid (n=24), linked, unsubstituted + 24 CMP + 24 H+ | cytosol | 2.7.8.12 | WP_038429736.1 or WP_225510048.1 or WP_250622044.1 | -
stearoyl-lipoteichoic acid synthesis (n=24), linked, N-acetylglucosamine substituted | 24 UDP-N-acetylglucosamine + Stearoyllipoteichoic acid (n=24), linked, unsubstituted <=> Stearoyllipoteichoic acid (n=24), linked, N-acetyl-D-glucosamine + 24 UDP | cytosol | 2.7.8.- | WP_003227975.1 | -
stearoyl-lipoteichoic acid synthesis (n=24), linked, glucose substituted | 24 UDP-glucose + Stearoyllipoteichoic acid (n=24), linked, unsubstituted <=> Stearoyllipoteichoic acid (n=24), linked, glucose substituted + 24 UDP | cytosol | 2.4.1.52 | WP_032722623.1 | -
Adenosine 3',5'-bisphosphate 3'-phosphohydrolase | H2O + Adenosine 3-5-bisphosphate => Phosphate + AMP | cytosol | 3.1.3.7 | - | -
riboflavin synthase alpha chain | 5-Amino-6--5-phosphoribitylaminouracil + 4--1-D-Ribitylamino-5-aminouracil => Phosphate + 2 6-7-Dimethyl-8--1-D-ribityllumazine | cytosol | - | - | -
CYSTATHIONASE-RXN | H2O + (2R)-2-azaniumyl-4-{[(2R)-2-azaniumyl-2-carboxylatoethyl]sulfanyl}butanoate => L-Cysteine + L-Homoserine | cytosol | - | - | -
RXN-7678 | NADP + Chlorophyll b => NADPH + O2 + 7(1)-Hydroxychlorophyll a | cytosol | - | - | -
rxn47493_c0 | NH3 + phosphoribulosylformimino-AICAR-phosphate => H2O + H+ + D-erythro-imidazol-glycerol-phosphate + AICAR | cytosol | - | - | -
biotin-carboxyl-carrier-protein:carbon-dioxide ligase (ADP-forming) | H2CO3 + Holo-[carboxylase] + ATP => Carboxybiotin-carboxyl-carrier protein + ADP + Phosphate + H+ | cytosol | 6.3.4.14 | WP_041053498.1 and WP_003230650.1 and WP_264099046.1 | -
Acetyl-CoA:carbon-dioxide ligase (ADP-forming) | Acetyl-CoA + Carboxybiotin-carboxyl-carrier protein => Malonyl-CoA + Holo-[carboxylase] | cytosol | 6.4.1.2 | (WP_003229417.1 or WP_072692739.1) and (WP_024573337.1 or WP_072692739.1) | -